One subsystem of bin_5_unicycler (gzampieri/coco_paper), a genome-scale metabolic model of an organism or community that the file does not name: 5 reactions and 4 genes.
The model file names no subsystems; reactions are grouped by the subsystem or pathway that their identifiers have in BiGG, VMH, KEGG or MetaCyc, so a group may be only a fragment of its pathway.

reaction | equation | compartment | EC | gene rule | PMID
Adenylate kinase (Inorganic triphosphate) | AMP + Inorganic triphosphate <-> ADP + Diphosphate | cytosol | 2.7.4.3 | bin_5_unicycler__1_1363 | -
CTP synthase  NH3 | ATP + Ammonium + UTP -> ADP + CTP + 2 H+ + Phosphate | cytosol | 6.3.4.2 | bin_5_unicycler__1_1053 | -
5-Methylcytosine aminohydrolase | H+ + H2O + 5-Methylcytosine <-> Ammonium + Thymine | cytosol | 3.5.4.1 | bin_5_unicycler__1_1780 | -
Nicotinamide adenine dinucleotide phosphate cyclase | NADP+ -> NMN + 3',5'-cyclic adenosine monophosphate-2'-phosphate | cytosol | - | bin_5_unicycler__1_494 | -
3',5'-cyclic adenylate-2'-phosphate 2'-phosphatase | H2O + 3',5'-cyclic adenosine monophosphate-2'-phosphate -> CAMP + H+ + Phosphate | cytosol | - | - | -

Genes: bin_5_unicycler__1_1363, bin_5_unicycler__1_1053, bin_5_unicycler__1_1780, bin_5_unicycler__1_494

Subsystem: Nucleotide Metabolism